modelPP_hLF (edkerk/pcSecYeastSpecies): Reactions with no subsystem (part 26 of 115)
Organism: Komagataella phaffii GS115
18092 reactions and 849 genes.

5091. PAS chr1-4 0685 M8 GLNG Golgi N linked glycosylation II sec Mnn2pA complex
   0.2 GDP-D-mannose + PAS_chr1-4_0685_M8_GNG_G3 -> 0.2 GDP + PAS_chr1-4_0685_M8_GNG_G4  (Golgi)

5092. PAS_chr1-4_0685_M8_GNG_G4 Mature
   PAS_chr1-4_0685_M8_GNG_G4 -> PAS_chr1-4_0685_M8_GNG_G4_mature  (Golgi)

5093. PAS chr1-4 0685 M8 GLNG Golgi N linked glycosylation II sec Mnn2pB complex
   0.2 GDP-D-mannose + PAS_chr1-4_0685_M8_GNG_G3 -> 0.2 GDP + PAS_chr1-4_0685_M8_GNG_G4  (Golgi)

5094. PAS chr1-4 0685 M8 GLNG Golgi N linked glycosylation II sec Mnn2pC complex
   0.2 GDP-D-mannose + PAS_chr1-4_0685_M8_GNG_G3 -> 0.2 GDP + PAS_chr1-4_0685_M8_GNG_G4  (Golgi)

5095. PAS_chr1-4_0696_degradation_misfolding_c
   PAS_chr1-4_0696_misfolding -> PAS_chr1-4_0696_subunit  (cytoplasm)

5096. r_PAS_chr1-4_0696_subunit_degradation
   744 H2O + 744 ATP + PAS_chr1-4_0696_subunit -> 744 H+ + 744 Phosphate + 14 L-Glutamine + 59 L-Glutamate + 744 ADP + 12 L-Methionine + 37 L-Serine + 26 L-Alanine + 37 L-Aspartate + 31 Glycine + 28 L-Asparagine + 28 L-Arginine + 7 L-Tryptophan + 30 L-Phenylalanine + 56 L-Lysine + 20 L-Tyrosine + 27 L-Threonine + 9 L-Cysteine + 53 L-Leucine + 15 L-Histidine + 37 L-Valine + 25 L-Proline + 23 L-Isoleucine  (cytoplasm)

5097. PAS chr1-4 0696 M8 GLNG Golgi N linked glycosylation I sec Och1p complex
   GDP-D-mannose + PAS_chr1-4_0696_M8 -> GDP + PAS_chr1-4_0696_M8_GNG_G1  (Golgi)

5098. PAS chr1-4 0696 M8 GLNG Golgi N linked glycosylation II sec MPOLI complex
   1.8 GDP-D-mannose + PAS_chr1-4_0696_M8_GNG_G1 -> 1.8 GDP + PAS_chr1-4_0696_M8_GNG_G2  (Golgi)

5099. PAS chr1-4 0696 M8 GLNG Golgi N linked glycosylation III sec MPoLII complex
   6 GDP-D-mannose + PAS_chr1-4_0696_M8_GNG_G2 -> 6 GDP + PAS_chr1-4_0696_M8_GNG_G3  (Golgi)

5100. PAS chr1-4 0696 M8 GLNG Golgi N linked glycosylation II sec Mnn2pA complex
   0.2 GDP-D-mannose + PAS_chr1-4_0696_M8_GNG_G3 -> 0.2 GDP + PAS_chr1-4_0696_M8_GNG_G4  (Golgi)

5101. PAS_chr1-4_0696_M8_GNG_G4 Mature
   PAS_chr1-4_0696_M8_GNG_G4 -> PAS_chr1-4_0696_M8_GNG_G4_mature  (Golgi)

5102. PAS chr1-4 0696 M8 GLNG Golgi N linked glycosylation II sec Mnn2pB complex
   0.2 GDP-D-mannose + PAS_chr1-4_0696_M8_GNG_G3 -> 0.2 GDP + PAS_chr1-4_0696_M8_GNG_G4  (Golgi)

5103. PAS chr1-4 0696 M8 GLNG Golgi N linked glycosylation II sec Mnn2pC complex
   0.2 GDP-D-mannose + PAS_chr1-4_0696_M8_GNG_G3 -> 0.2 GDP + PAS_chr1-4_0696_M8_GNG_G4  (Golgi)

5104. PAS_chr1-4_0703 folding into n
   PAS_chr1-4_0703_peptide -> PAS_chr1-4_0703_folding  (nucleus)

5105. PAS_chr1-4_0703 Misfolding
   PAS_chr1-4_0703_folding -> PAS_chr1-4_0703_misfolding  (nucleus)

5106. PAS_chr1-4_0703 Misfolding
   PAS_chr1-4_0703_misfolding -> PAS_chr1-4_0703_subunit  (nucleus)

5107. PAS_chr2-1_0049_degradation_misfolding_c
   PAS_chr2-1_0049_misfolding -> PAS_chr2-1_0049_subunit  (cytoplasm)

5108. r_PAS_chr2-1_0049_subunit_degradation
   760 H2O + 760 ATP + PAS_chr2-1_0049_subunit -> 760 H+ + 760 Phosphate + 13 L-Glutamine + 24 L-Glutamate + 760 ADP + 13 L-Methionine + 55 L-Serine + 40 L-Alanine + 19 L-Aspartate + 38 Glycine + 22 L-Asparagine + 16 L-Arginine + 13 L-Tryptophan + 43 L-Phenylalanine + 30 L-Lysine + 31 L-Tyrosine + 31 L-Threonine + 14 L-Cysteine + 60 L-Leucine + 7 L-Histidine + 39 L-Valine + 26 L-Proline + 52 L-Isoleucine  (cytoplasm)

5109. PAS chr2-1 0049 M8 GLNG Golgi N linked glycosylation I sec Och1p complex
   GDP-D-mannose + PAS_chr2-1_0049_M8 -> GDP + PAS_chr2-1_0049_M8_GNG_G1  (Golgi)

5110. PAS chr2-1 0049 M8 GLNG Golgi N linked glycosylation II sec MPOLI complex
   1.8 GDP-D-mannose + PAS_chr2-1_0049_M8_GNG_G1 -> 1.8 GDP + PAS_chr2-1_0049_M8_GNG_G2  (Golgi)

5111. PAS chr2-1 0049 M8 GLNG Golgi N linked glycosylation III sec MPoLII complex
   6 GDP-D-mannose + PAS_chr2-1_0049_M8_GNG_G2 -> 6 GDP + PAS_chr2-1_0049_M8_GNG_G3  (Golgi)

5112. PAS chr2-1 0049 M8 GLNG Golgi N linked glycosylation II sec Mnn2pA complex
   0.2 GDP-D-mannose + PAS_chr2-1_0049_M8_GNG_G3 -> 0.2 GDP + PAS_chr2-1_0049_M8_GNG_G4  (Golgi)

5113. PAS_chr2-1_0049_M8_GNG_G4 Mature
   PAS_chr2-1_0049_M8_GNG_G4 -> PAS_chr2-1_0049_M8_GNG_G4_mature  (Golgi)

5114. PAS chr2-1 0049 M8 GLNG Golgi N linked glycosylation II sec Mnn2pB complex
   0.2 GDP-D-mannose + PAS_chr2-1_0049_M8_GNG_G3 -> 0.2 GDP + PAS_chr2-1_0049_M8_GNG_G4  (Golgi)

5115. PAS chr2-1 0049 M8 GLNG Golgi N linked glycosylation II sec Mnn2pC complex
   0.2 GDP-D-mannose + PAS_chr2-1_0049_M8_GNG_G3 -> 0.2 GDP + PAS_chr2-1_0049_M8_GNG_G4  (Golgi)

5116. PAS_chr2-1_0055_degradation_misfolding_c
   PAS_chr2-1_0055_misfolding -> PAS_chr2-1_0055_subunit  (cytoplasm)

5117. r_PAS_chr2-1_0055_subunit_degradation
   893 H2O + 893 ATP + PAS_chr2-1_0055_subunit -> 893 H+ + 893 Phosphate + 17 L-Glutamine + 30 L-Glutamate + 893 ADP + 23 L-Methionine + 62 L-Serine + 66 L-Alanine + 20 L-Aspartate + 54 Glycine + 22 L-Asparagine + 20 L-Arginine + 15 L-Tryptophan + 43 L-Phenylalanine + 22 L-Lysine + 24 L-Tyrosine + 53 L-Threonine + 10 L-Cysteine + 74 L-Leucine + 12 L-Histidine + 50 L-Valine + 22 L-Proline + 49 L-Isoleucine  (cytoplasm)

5118. PAS chr2-1 0055 OG M1 GLOG Golgi O linked manosylation I sec KTR complex
   2 GDP-D-mannose + PAS_chr2-1_0055_OG_M1 -> 2 GDP + PAS_chr2-1_0055_OG_M1_GOG_G1  (Golgi)

5119. PAS_chr2-1_0055_OG_M1_GOG_G1 Mature
   PAS_chr2-1_0055_OG_M1_GOG_G1 -> PAS_chr2-1_0055_OG_M1_GOG_G1_mature  (Golgi)

5120. PAS_chr2-1_0057_degradation_misfolding_c
   PAS_chr2-1_0057_misfolding -> PAS_chr2-1_0057_subunit  (cytoplasm)

5121. r_PAS_chr2-1_0057_subunit_degradation
   1956 H2O + 1956 ATP + PAS_chr2-1_0057_subunit -> 1956 H+ + 1956 Phosphate + 50 L-Glutamine + 98 L-Glutamate + 1956 ADP + 40 L-Methionine + 120 L-Serine + 87 L-Alanine + 92 L-Aspartate + 84 Glycine + 80 L-Asparagine + 82 L-Arginine + 19 L-Tryptophan + 72 L-Phenylalanine + 98 L-Lysine + 59 L-Tyrosine + 83 L-Threonine + 23 L-Cysteine + 141 L-Leucine + 25 L-Histidine + 85 L-Valine + 57 L-Proline + 111 L-Isoleucine  (cytoplasm)

5122. PAS chr2-1 0057 M8 GLNG Golgi N linked glycosylation I sec Och1p complex
   2 GDP-D-mannose + PAS_chr2-1_0057_M8 -> 2 GDP + PAS_chr2-1_0057_M8_GNG_G1  (Golgi)

5123. PAS chr2-1 0057 M8 GLNG Golgi N linked glycosylation II sec MPOLI complex
   3.6 GDP-D-mannose + PAS_chr2-1_0057_M8_GNG_G1 -> 3.6 GDP + PAS_chr2-1_0057_M8_GNG_G2  (Golgi)

5124. PAS chr2-1 0057 M8 GLNG Golgi N linked glycosylation III sec MPoLII complex
   12 GDP-D-mannose + PAS_chr2-1_0057_M8_GNG_G2 -> 12 GDP + PAS_chr2-1_0057_M8_GNG_G3  (Golgi)

5125. PAS chr2-1 0057 M8 GLNG Golgi N linked glycosylation II sec Mnn2pA complex
   0.4 GDP-D-mannose + PAS_chr2-1_0057_M8_GNG_G3 -> 0.4 GDP + PAS_chr2-1_0057_M8_GNG_G4  (Golgi)

5126. PAS_chr2-1_0057_M8_GNG_G4 Mature
   PAS_chr2-1_0057_M8_GNG_G4 -> PAS_chr2-1_0057_M8_GNG_G4_mature  (Golgi)

5127. PAS chr2-1 0057 M8 GLNG Golgi N linked glycosylation II sec Mnn2pB complex
   0.4 GDP-D-mannose + PAS_chr2-1_0057_M8_GNG_G3 -> 0.4 GDP + PAS_chr2-1_0057_M8_GNG_G4  (Golgi)

5128. PAS chr2-1 0057 M8 GLNG Golgi N linked glycosylation II sec Mnn2pC complex
   0.4 GDP-D-mannose + PAS_chr2-1_0057_M8_GNG_G3 -> 0.4 GDP + PAS_chr2-1_0057_M8_GNG_G4  (Golgi)

5129. PAS_chr2-1_0065_degradation_misfolding_c
   PAS_chr2-1_0065_misfolding -> PAS_chr2-1_0065_subunit  (cytoplasm)

5130. r_PAS_chr2-1_0065_subunit_degradation
   1517 H2O + 1517 ATP + PAS_chr2-1_0065_subunit -> 1517 H+ + 1517 Phosphate + 38 L-Glutamine + 53 L-Glutamate + 1517 ADP + 27 L-Methionine + 108 L-Serine + 69 L-Alanine + 78 L-Aspartate + 62 Glycine + 57 L-Asparagine + 66 L-Arginine + 20 L-Tryptophan + 55 L-Phenylalanine + 57 L-Lysine + 47 L-Tyrosine + 71 L-Threonine + 21 L-Cysteine + 99 L-Leucine + 27 L-Histidine + 79 L-Valine + 55 L-Proline + 79 L-Isoleucine  (cytoplasm)

5131. PAS chr2-1 0065 M8 GLNG Golgi N linked glycosylation I sec Och1p complex
   GDP-D-mannose + PAS_chr2-1_0065_M8 -> GDP + PAS_chr2-1_0065_M8_GNG_G1  (Golgi)

5132. PAS chr2-1 0065 M8 GLNG Golgi N linked glycosylation II sec MPOLI complex
   1.8 GDP-D-mannose + PAS_chr2-1_0065_M8_GNG_G1 -> 1.8 GDP + PAS_chr2-1_0065_M8_GNG_G2  (Golgi)

5133. PAS chr2-1 0065 M8 GLNG Golgi N linked glycosylation III sec MPoLII complex
   6 GDP-D-mannose + PAS_chr2-1_0065_M8_GNG_G2 -> 6 GDP + PAS_chr2-1_0065_M8_GNG_G3  (Golgi)

5134. PAS chr2-1 0065 M8 GLNG Golgi N linked glycosylation II sec Mnn2pA complex
   0.2 GDP-D-mannose + PAS_chr2-1_0065_M8_GNG_G3 -> 0.2 GDP + PAS_chr2-1_0065_M8_GNG_G4  (Golgi)

5135. PAS_chr2-1_0065_M8_GNG_G4 Mature
   PAS_chr2-1_0065_M8_GNG_G4 -> PAS_chr2-1_0065_M8_GNG_G4_mature  (Golgi)

5136. PAS chr2-1 0065 M8 GLNG Golgi N linked glycosylation II sec Mnn2pB complex
   0.2 GDP-D-mannose + PAS_chr2-1_0065_M8_GNG_G3 -> 0.2 GDP + PAS_chr2-1_0065_M8_GNG_G4  (Golgi)

5137. PAS chr2-1 0065 M8 GLNG Golgi N linked glycosylation II sec Mnn2pC complex
   0.2 GDP-D-mannose + PAS_chr2-1_0065_M8_GNG_G3 -> 0.2 GDP + PAS_chr2-1_0065_M8_GNG_G4  (Golgi)

5138. PAS chr2-1 0072 ERAD misfold sec Kar2p complex
   12 ATP + 12 H2O + PAS_chr2-1_0072 -> 12 ADP + 12 Phosphate + 12 H+ + PAS_chr2-1_0072_misf  (endoplasmic reticulum)

5139. PAS_chr2-1_0072_ERAD2B
   PAS_chr2-1_0072_misf -> PAS_chr2-1_0072_misf_G1  (endoplasmic reticulum)

5140. PAS_chr2-1_0072_ER no real function3
   PAS_chr2-1_0072_misf_G1 -> PAS_chr2-1_0072_misf_G2  (endoplasmic reticulum)

5141. PAS_chr2-1_0072_ER no real function4
   PAS_chr2-1_0072_misf_G2 -> PAS_chr2-1_0072_misf_G3  (endoplasmic reticulum)

5142. PAS chr2-1 0072 GPImisfoldII
   PAS_chr2-1_0072_misf_G3 -> PAS_chr2-1_0072_misf_G4  (endoplasmic reticulum)

5143. PAS chr2-1 0072 sec Ubc6p Ubc7p Hrd1p Hrd3p Der1p complex
   PAS_chr2-1_0072_misf_G4 -> PAS_chr2-1_0072_misf_G5  (endoplasmic reticulum)

5144. PAS_chr2-1_0072_ERADM2_sec_Ubc6p_Ubc7p_Doa10p_complex
   PAS_chr2-1_0072_misf_G4 -> PAS_chr2-1_0072_misf_G5  (endoplasmic reticulum)

5145. PAS_chr2-1_0072_cycle_accumulation
   PAS_chr2-1_0072_misf -> PAS_chr2-1_0072_misf2  (endoplasmic reticulum)

5146. PAS chr2-1 0072 cycle accumulation sec acc kar2p complex
   120 ATP + 120 H2O + PAS_chr2-1_0072_misf2 -> 120 ADP + 120 Phosphate + 120 H+ + PAS_chr2-1_0072_misfolding_acc  (endoplasmic reticulum)

5147. PAS chr2-1 0072 ERAD sec Dsk2p Rad23p Uba1p complex
   PAS_chr2-1_0072_misf_G6 -> PAS_chr2-1_0072_misfolding  (cytoplasm)

5148. PAS_chr2-1_0072_degradation_misfolding_c
   PAS_chr2-1_0072_misfolding -> PAS_chr2-1_0072_subunit  (cytoplasm)

5149. r_PAS_chr2-1_0072_subunit_degradation
   643 H2O + 643 ATP + PAS_chr2-1_0072_subunit -> 643 H+ + 643 Phosphate + 18 L-Glutamine + 18 L-Glutamate + 643 ADP + 12 L-Methionine + 25 L-Serine + 48 L-Alanine + 28 L-Aspartate + 36 Glycine + 23 L-Asparagine + 20 L-Arginine + 15 L-Tryptophan + 23 L-Phenylalanine + 38 L-Lysine + 20 L-Tyrosine + 27 L-Threonine + 2 L-Cysteine + 43 L-Leucine + 23 L-Histidine + 31 L-Valine + 17 L-Proline + 29 L-Isoleucine  (cytoplasm)

5150. PAS_chr2-1_0072_COPII_TransM_ERGL1B_sec_Sec12p_Sar1p_Sec23p_Sec24p_Bet1p_Bos1p_complex Pre budding complex forming for soluble proteins
   H2O + GTP + PAS_chr2-1_0072 -> Phosphate + H+ + GDP + PAS_chr2-1_0072_COP_coated  (endoplasmic reticulum)

5151. PAS_chr2-1_0072_COPII_TransM_ERGL1B_sec_Sec12p_Sar1p_Shl23p_Lst1p_Bet1p_Bos1p_complex Pre budding complex forming for soluble proteins
   H2O + GTP + PAS_chr2-1_0072 -> Phosphate + H+ + GDP + PAS_chr2-1_0072_COP_coated  (endoplasmic reticulum)

5152. PAS_chr2-1_0072 Mature
   PAS_chr2-1_0072 -> PAS_chr2-1_0072_mature  (Golgi)

5153. PAS_chr2-1_0089 folding into m
   PAS_chr2-1_0089_peptide -> PAS_chr2-1_0089_folding  (mitochondrion)

5154. PAS_chr2-1_0089 Misfolding
   PAS_chr2-1_0089_folding -> PAS_chr2-1_0089_misfolding  (mitochondrion)

5155. PAS_chr2-1_0089 Misfolding
   PAS_chr2-1_0089_misfolding -> PAS_chr2-1_0089_subunit  (mitochondrion)

5156. PAS_chr2-1_0090 folding into m
   PAS_chr2-1_0090_peptide -> PAS_chr2-1_0090_folding  (mitochondrion)

5157. PAS_chr2-1_0090 Misfolding
   PAS_chr2-1_0090_folding -> PAS_chr2-1_0090_misfolding  (mitochondrion)

5158. PAS_chr2-1_0090 Misfolding
   PAS_chr2-1_0090_misfolding -> PAS_chr2-1_0090_subunit  (mitochondrion)

5159. PAS_chr2-1_0100 folding into n
   PAS_chr2-1_0100_peptide -> PAS_chr2-1_0100_folding  (nucleus)

5160. PAS_chr2-1_0100 Misfolding
   PAS_chr2-1_0100_folding -> PAS_chr2-1_0100_misfolding  (nucleus)

5161. PAS_chr2-1_0100 Misfolding
   PAS_chr2-1_0100_misfolding -> PAS_chr2-1_0100_subunit  (nucleus)

5162. PAS_chr2-1_0103_DSB_PDI_BIP_NEFS_complex Formation of folding complex with Kar2ATP and disulfide bond formation
   11.7 ATP + 11.7 H2O + PAS_chr2-1_0103 -> 11.7 ADP + 11.7 Phosphate + 11.7 H+ + PAS_chr2-1_0103_Kar2ATPcplx  (endoplasmic reticulum)

5163. PAS_chr2-1_0103_degradation_misfolding_c
   PAS_chr2-1_0103_misfolding -> PAS_chr2-1_0103_subunit  (cytoplasm)

5164. r_PAS_chr2-1_0103_subunit_degradation
   579 H2O + 579 ATP + PAS_chr2-1_0103_subunit -> 579 H+ + 579 Phosphate + 16 L-Glutamine + 33 L-Glutamate + 579 ADP + 5 L-Methionine + 32 L-Serine + 27 L-Alanine + 34 L-Aspartate + 32 Glycine + 25 L-Asparagine + 20 L-Arginine + 5 L-Tryptophan + 23 L-Phenylalanine + 13 L-Lysine + 28 L-Tyrosine + 28 L-Threonine + 8 L-Cysteine + 50 L-Leucine + 7 L-Histidine + 25 L-Valine + 20 L-Proline + 16 L-Isoleucine  (cytoplasm)

5165. PAS chr2-1 0103 DSB M8 GLNG Golgi N linked glycosylation I sec Och1p complex
   GDP-D-mannose + PAS_chr2-1_0103_DSB_M8 -> GDP + PAS_chr2-1_0103_DSB_M8_GNG_G1  (Golgi)

5166. PAS chr2-1 0103 DSB M8 GLNG Golgi N linked glycosylation II sec MPOLI complex
   1.8 GDP-D-mannose + PAS_chr2-1_0103_DSB_M8_GNG_G1 -> 1.8 GDP + PAS_chr2-1_0103_DSB_M8_GNG_G2  (Golgi)

5167. PAS chr2-1 0103 DSB M8 GLNG Golgi N linked glycosylation III sec MPoLII complex
   6 GDP-D-mannose + PAS_chr2-1_0103_DSB_M8_GNG_G2 -> 6 GDP + PAS_chr2-1_0103_DSB_M8_GNG_G3  (Golgi)

5168. PAS chr2-1 0103 DSB M8 GLNG Golgi N linked glycosylation II sec Mnn2pA complex
   0.2 GDP-D-mannose + PAS_chr2-1_0103_DSB_M8_GNG_G3 -> 0.2 GDP + PAS_chr2-1_0103_DSB_M8_GNG_G4  (Golgi)

5169. PAS_chr2-1_0103_DSB_M8_GNG_G4 Mature
   PAS_chr2-1_0103_DSB_M8_GNG_G4 -> PAS_chr2-1_0103_DSB_M8_GNG_G4_mature  (Golgi)

5170. PAS chr2-1 0103 DSB M8 GLNG Golgi N linked glycosylation II sec Mnn2pB complex
   0.2 GDP-D-mannose + PAS_chr2-1_0103_DSB_M8_GNG_G3 -> 0.2 GDP + PAS_chr2-1_0103_DSB_M8_GNG_G4  (Golgi)

5171. PAS chr2-1 0103 DSB M8 GLNG Golgi N linked glycosylation II sec Mnn2pC complex
   0.2 GDP-D-mannose + PAS_chr2-1_0103_DSB_M8_GNG_G3 -> 0.2 GDP + PAS_chr2-1_0103_DSB_M8_GNG_G4  (Golgi)

5172. PAS_chr2-1_0111 folding into m
   PAS_chr2-1_0111_peptide -> PAS_chr2-1_0111_folding  (mitochondrion)

5173. PAS_chr2-1_0111 Misfolding
   PAS_chr2-1_0111_folding -> PAS_chr2-1_0111_misfolding  (mitochondrion)

5174. PAS_chr2-1_0111 Misfolding
   PAS_chr2-1_0111_misfolding -> PAS_chr2-1_0111_subunit  (mitochondrion)

5175. PAS_chr2-1_0120 folding into m
   PAS_chr2-1_0120_peptide -> PAS_chr2-1_0120_folding  (mitochondrion)

5176. PAS_chr2-1_0120 Misfolding
   PAS_chr2-1_0120_folding -> PAS_chr2-1_0120_misfolding  (mitochondrion)

5177. PAS_chr2-1_0120 Misfolding
   PAS_chr2-1_0120_misfolding -> PAS_chr2-1_0120_subunit  (mitochondrion)

5178. PAS_chr2-1_0123 folding into m
   PAS_chr2-1_0123_peptide -> PAS_chr2-1_0123_folding  (mitochondrion)

5179. PAS_chr2-1_0123 Misfolding
   PAS_chr2-1_0123_folding -> PAS_chr2-1_0123_misfolding  (mitochondrion)

5180. PAS_chr2-1_0123 Misfolding
   PAS_chr2-1_0123_misfolding -> PAS_chr2-1_0123_subunit  (mitochondrion)

5181. PAS_chr2-1_0125 folding into n
   PAS_chr2-1_0125_peptide -> PAS_chr2-1_0125_folding  (nucleus)

5182. PAS_chr2-1_0125 Misfolding
   PAS_chr2-1_0125_folding -> PAS_chr2-1_0125_misfolding  (nucleus)

5183. PAS_chr2-1_0125 Misfolding
   PAS_chr2-1_0125_misfolding -> PAS_chr2-1_0125_subunit  (nucleus)

5184. PAS_chr2-1_0129_degradation_misfolding_c
   PAS_chr2-1_0129_misfolding -> PAS_chr2-1_0129_subunit  (cytoplasm)

5185. r_PAS_chr2-1_0129_subunit_degradation
   761 H2O + 761 ATP + PAS_chr2-1_0129_subunit -> 761 H+ + 761 Phosphate + 11 L-Glutamine + 22 L-Glutamate + 761 ADP + 17 L-Methionine + 43 L-Serine + 55 L-Alanine + 18 L-Aspartate + 46 Glycine + 29 L-Asparagine + 23 L-Arginine + 14 L-Tryptophan + 41 L-Phenylalanine + 24 L-Lysine + 25 L-Tyrosine + 30 L-Threonine + 9 L-Cysteine + 57 L-Leucine + 8 L-Histidine + 39 L-Valine + 25 L-Proline + 51 L-Isoleucine  (cytoplasm)

5186. PAS chr2-1 0129 OG M1 GLOG Golgi O linked manosylation I sec KTR complex
   2 GDP-D-mannose + PAS_chr2-1_0129_OG_M1 -> 2 GDP + PAS_chr2-1_0129_OG_M1_GOG_G1  (Golgi)

5187. PAS_chr2-1_0129_OG_M1_GOG_G1 Mature
   PAS_chr2-1_0129_OG_M1_GOG_G1 -> PAS_chr2-1_0129_OG_M1_GOG_G1_mature  (Golgi)

5188. PAS_chr2-1_0140_degradation_misfolding_c
   PAS_chr2-1_0140_misfolding -> PAS_chr2-1_0140_subunit  (cytoplasm)

5189. r_PAS_chr2-1_0140_subunit_degradation
   841 H2O + 841 ATP + PAS_chr2-1_0140_subunit -> 841 H+ + 841 Phosphate + 19 L-Glutamine + 56 L-Glutamate + 841 ADP + 8 L-Methionine + 33 L-Serine + 51 L-Alanine + 59 L-Aspartate + 55 Glycine + 26 L-Asparagine + 26 L-Arginine + 21 L-Phenylalanine + 53 L-Lysine + 21 L-Tyrosine + 46 L-Threonine + L-Cysteine + 56 L-Leucine + 6 L-Histidine + 49 L-Valine + 22 L-Proline + 40 L-Isoleucine  (cytoplasm)

5190. PAS chr2-1 0140 OG M1 GLOG Golgi O linked manosylation I sec KTR complex
   2 GDP-D-mannose + PAS_chr2-1_0140_OG_M1 -> 2 GDP + PAS_chr2-1_0140_OG_M1_GOG_G1  (Golgi)

5191. PAS_chr2-1_0140_OG_M1_GOG_G1 Mature
   PAS_chr2-1_0140_OG_M1_GOG_G1 -> PAS_chr2-1_0140_OG_M1_GOG_G1_mature  (Golgi)

5192. PAS_chr2-1_0146 folding into p
   PAS_chr2-1_0146_peptide -> PAS_chr2-1_0146_folding  (peroxisome)

5193. PAS_chr2-1_0146 Misfolding
   PAS_chr2-1_0146_folding -> PAS_chr2-1_0146_misfolding  (peroxisome)

5194. PAS_chr2-1_0146 Misfolding
   PAS_chr2-1_0146_misfolding -> PAS_chr2-1_0146_subunit  (peroxisome)

5195. PAS_chr2-1_0163 folding into n
   PAS_chr2-1_0163_peptide -> PAS_chr2-1_0163_folding  (nucleus)

5196. PAS_chr2-1_0163 Misfolding
   PAS_chr2-1_0163_folding -> PAS_chr2-1_0163_misfolding  (nucleus)

5197. PAS_chr2-1_0163 Misfolding
   PAS_chr2-1_0163_misfolding -> PAS_chr2-1_0163_subunit  (nucleus)

5198. PAS_chr2-1_0166 folding into m
   PAS_chr2-1_0166_peptide -> PAS_chr2-1_0166_folding  (mitochondrion)

5199. PAS_chr2-1_0166 Misfolding
   PAS_chr2-1_0166_folding -> PAS_chr2-1_0166_misfolding  (mitochondrion)

5200. PAS_chr2-1_0166 Misfolding
   PAS_chr2-1_0166_misfolding -> PAS_chr2-1_0166_subunit  (mitochondrion)

5201. PAS_chr2-1_0168 folding into m
   PAS_chr2-1_0168_peptide -> PAS_chr2-1_0168_folding  (mitochondrion)

5202. PAS_chr2-1_0168 Misfolding
   PAS_chr2-1_0168_folding -> PAS_chr2-1_0168_misfolding  (mitochondrion)

5203. PAS_chr2-1_0168 Misfolding
   PAS_chr2-1_0168_misfolding -> PAS_chr2-1_0168_subunit  (mitochondrion)

5204. PAS_chr2-1_0197 folding into m
   PAS_chr2-1_0197_peptide -> PAS_chr2-1_0197_folding  (mitochondrion)

5205. PAS_chr2-1_0197 Misfolding
   PAS_chr2-1_0197_folding -> PAS_chr2-1_0197_misfolding  (mitochondrion)

5206. PAS_chr2-1_0197 Misfolding
   PAS_chr2-1_0197_misfolding -> PAS_chr2-1_0197_subunit  (mitochondrion)

5207. PAS chr2-1 0199 ERAD misfold sec Kar2p complex
   8 ATP + 8 H2O + PAS_chr2-1_0199 -> 8 ADP + 8 Phosphate + 8 H+ + PAS_chr2-1_0199_misf  (endoplasmic reticulum)

5208. PAS_chr2-1_0199_ERAD2B
   PAS_chr2-1_0199_misf -> PAS_chr2-1_0199_misf_G1  (endoplasmic reticulum)

5209. PAS_chr2-1_0199_ER no real function3
   PAS_chr2-1_0199_misf_G1 -> PAS_chr2-1_0199_misf_G2  (endoplasmic reticulum)

5210. PAS_chr2-1_0199_ER no real function4
   PAS_chr2-1_0199_misf_G2 -> PAS_chr2-1_0199_misf_G3  (endoplasmic reticulum)

5211. PAS chr2-1 0199 GPImisfoldII
   PAS_chr2-1_0199_misf_G3 -> PAS_chr2-1_0199_misf_G4  (endoplasmic reticulum)

5212. PAS chr2-1 0199 sec Ubc6p Ubc7p Hrd1p Hrd3p Der1p complex
   PAS_chr2-1_0199_misf_G4 -> PAS_chr2-1_0199_misf_G5  (endoplasmic reticulum)

5213. PAS_chr2-1_0199_ERADM2_sec_Ubc6p_Ubc7p_Doa10p_complex
   PAS_chr2-1_0199_misf_G4 -> PAS_chr2-1_0199_misf_G5  (endoplasmic reticulum)

5214. PAS_chr2-1_0199_cycle_accumulation
   PAS_chr2-1_0199_misf -> PAS_chr2-1_0199_misf2  (endoplasmic reticulum)

5215. PAS chr2-1 0199 cycle accumulation sec acc kar2p complex
   80 ATP + 80 H2O + PAS_chr2-1_0199_misf2 -> 80 ADP + 80 Phosphate + 80 H+ + PAS_chr2-1_0199_misfolding_acc  (endoplasmic reticulum)

5216. PAS chr2-1 0199 ERAD sec Dsk2p Rad23p Uba1p complex
   PAS_chr2-1_0199_misf_G6 -> PAS_chr2-1_0199_misfolding  (cytoplasm)

5217. PAS_chr2-1_0199_degradation_misfolding_c
   PAS_chr2-1_0199_misfolding -> PAS_chr2-1_0199_subunit  (cytoplasm)

5218. r_PAS_chr2-1_0199_subunit_degradation
   369 H2O + 369 ATP + PAS_chr2-1_0199_subunit -> 369 H+ + 369 Phosphate + 9 L-Glutamine + 17 L-Glutamate + 369 ADP + 6 L-Methionine + 17 L-Serine + 11 L-Alanine + 20 L-Aspartate + 19 Glycine + 14 L-Asparagine + 9 L-Arginine + 2 L-Tryptophan + 17 L-Phenylalanine + 20 L-Lysine + 14 L-Tyrosine + 16 L-Threonine + 3 L-Cysteine + 28 L-Leucine + 7 L-Histidine + 18 L-Valine + 13 L-Proline + 25 L-Isoleucine  (cytoplasm)

5219. PAS_chr2-1_0199_COPII_TransM_ERGL1B_sec_Sec12p_Sar1p_Sec23p_Sec24p_Bet1p_Bos1p_complex Pre budding complex forming for soluble proteins
   H2O + GTP + PAS_chr2-1_0199 -> Phosphate + H+ + GDP + PAS_chr2-1_0199_COP_coated  (endoplasmic reticulum)

5220. PAS_chr2-1_0199_COPII_TransM_ERGL1B_sec_Sec12p_Sar1p_Shl23p_Lst1p_Bet1p_Bos1p_complex Pre budding complex forming for soluble proteins
   H2O + GTP + PAS_chr2-1_0199 -> Phosphate + H+ + GDP + PAS_chr2-1_0199_COP_coated  (endoplasmic reticulum)

5221. PAS_chr2-1_0199 Mature
   PAS_chr2-1_0199 -> PAS_chr2-1_0199_mature  (Golgi)

5222. PAS_chr2-1_0212_degradation_misfolding_c
   PAS_chr2-1_0212_misfolding -> PAS_chr2-1_0212_subunit  (cytoplasm)

5223. r_PAS_chr2-1_0212_subunit_degradation
   998 H2O + 998 ATP + PAS_chr2-1_0212_subunit -> 998 H+ + 998 Phosphate + 29 L-Glutamine + 42 L-Glutamate + 998 ADP + 12 L-Methionine + 60 L-Serine + 41 L-Alanine + 26 L-Aspartate + 50 Glycine + 27 L-Asparagine + 25 L-Arginine + 19 L-Tryptophan + 58 L-Phenylalanine + 38 L-Lysine + 30 L-Tyrosine + 52 L-Threonine + 7 L-Cysteine + 76 L-Leucine + 29 L-Histidine + 65 L-Valine + 36 L-Proline + 47 L-Isoleucine  (cytoplasm)

5224. PAS chr2-1 0212 M8 GLNG Golgi N linked glycosylation I sec Och1p complex
   3 GDP-D-mannose + PAS_chr2-1_0212_M8 -> 3 GDP + PAS_chr2-1_0212_M8_GNG_G1  (Golgi)

5225. PAS chr2-1 0212 M8 GLNG Golgi N linked glycosylation II sec MPOLI complex
   5.4 GDP-D-mannose + PAS_chr2-1_0212_M8_GNG_G1 -> 5.4 GDP + PAS_chr2-1_0212_M8_GNG_G2  (Golgi)

5226. PAS chr2-1 0212 M8 GLNG Golgi N linked glycosylation III sec MPoLII complex
   18 GDP-D-mannose + PAS_chr2-1_0212_M8_GNG_G2 -> 18 GDP + PAS_chr2-1_0212_M8_GNG_G3  (Golgi)

5227. PAS chr2-1 0212 M8 GLNG Golgi N linked glycosylation II sec Mnn2pA complex
   0.6 GDP-D-mannose + PAS_chr2-1_0212_M8_GNG_G3 -> 0.6 GDP + PAS_chr2-1_0212_M8_GNG_G4  (Golgi)

5228. PAS_chr2-1_0212_M8_GNG_G4 Mature
   PAS_chr2-1_0212_M8_GNG_G4 -> PAS_chr2-1_0212_M8_GNG_G4_mature  (Golgi)

5229. PAS chr2-1 0212 M8 GLNG Golgi N linked glycosylation II sec Mnn2pB complex
   0.6 GDP-D-mannose + PAS_chr2-1_0212_M8_GNG_G3 -> 0.6 GDP + PAS_chr2-1_0212_M8_GNG_G4  (Golgi)

5230. PAS chr2-1 0212 M8 GLNG Golgi N linked glycosylation II sec Mnn2pC complex
   0.6 GDP-D-mannose + PAS_chr2-1_0212_M8_GNG_G3 -> 0.6 GDP + PAS_chr2-1_0212_M8_GNG_G4  (Golgi)

5231. PAS_chr2-1_0226 folding into m
   PAS_chr2-1_0226_peptide -> PAS_chr2-1_0226_folding  (mitochondrion)

5232. CYOOm_no_1_fwd_complex_formation
   PAS_chr4_0018_folding [mitochondrion] + PAS_chr4_0449_folding [mitochondrion] + PAS_chr2-1_0115_folding [cytoplasm] + PAS_chr3_0824_folding [mitochondrion] + PAS_chr3_0615_folding [mitochondrion] + PAS_chr2-1_0363_folding [mitochondrion] + PAS_chr4_0422_folding [cytoplasm] + PAS_chr2-2_0266_folding [mitochondrion] + PAS_chr2-1_0226_folding [mitochondrion] + PAS_chr2-1_0344_folding [mitochondrion] + PAS_chr2-2_0092_folding [mitochondrion] + PAS_chr3_0428_folding [mitochondrion] + PAS_chr3_0745_folding [mitochondrion] + PAS_chr4_0744_folding [mitochondrion] -> CYOOm_no_1_fwd_complex [cytoplasm]

5233. PAS_chr2-1_0226 Misfolding
   PAS_chr2-1_0226_folding -> PAS_chr2-1_0226_misfolding  (mitochondrion)

5234. PAS_chr2-1_0226 Misfolding
   PAS_chr2-1_0226_misfolding -> PAS_chr2-1_0226_subunit  (mitochondrion)

5235. PAS_chr2-1_0230 folding into m
   PAS_chr2-1_0230_peptide -> PAS_chr2-1_0230_folding  (mitochondrion)

5236. PAS_chr2-1_0230 Misfolding
   PAS_chr2-1_0230_folding -> PAS_chr2-1_0230_misfolding  (mitochondrion)

5237. PAS_chr2-1_0230 Misfolding
   PAS_chr2-1_0230_misfolding -> PAS_chr2-1_0230_subunit  (mitochondrion)

5238. PAS_chr2-1_0235_degradation_misfolding_c
   PAS_chr2-1_0235_misfolding -> PAS_chr2-1_0235_subunit  (cytoplasm)

5239. r_PAS_chr2-1_0235_subunit_degradation
   721 H2O + 721 ATP + PAS_chr2-1_0235_subunit -> 721 H+ + 721 Phosphate + 13 L-Glutamine + 19 L-Glutamate + 721 ADP + 13 L-Methionine + 39 L-Serine + 61 L-Alanine + 25 L-Aspartate + 45 Glycine + 22 L-Asparagine + 19 L-Arginine + 20 L-Tryptophan + 31 L-Phenylalanine + 25 L-Lysine + 18 L-Tyrosine + 34 L-Threonine + 10 L-Cysteine + 47 L-Leucine + 9 L-Histidine + 42 L-Valine + 20 L-Proline + 44 L-Isoleucine  (cytoplasm)

5240. PAS chr2-1 0235 M8 GLNG Golgi N linked glycosylation I sec Och1p complex
   GDP-D-mannose + PAS_chr2-1_0235_M8 -> GDP + PAS_chr2-1_0235_M8_GNG_G1  (Golgi)

5241. PAS chr2-1 0235 M8 GLNG Golgi N linked glycosylation II sec MPOLI complex
   1.8 GDP-D-mannose + PAS_chr2-1_0235_M8_GNG_G1 -> 1.8 GDP + PAS_chr2-1_0235_M8_GNG_G2  (Golgi)

5242. PAS chr2-1 0235 M8 GLNG Golgi N linked glycosylation III sec MPoLII complex
   6 GDP-D-mannose + PAS_chr2-1_0235_M8_GNG_G2 -> 6 GDP + PAS_chr2-1_0235_M8_GNG_G3  (Golgi)

5243. PAS chr2-1 0235 M8 GLNG Golgi N linked glycosylation II sec Mnn2pA complex
   0.2 GDP-D-mannose + PAS_chr2-1_0235_M8_GNG_G3 -> 0.2 GDP + PAS_chr2-1_0235_M8_GNG_G4  (Golgi)

5244. PAS_chr2-1_0235_M8_GNG_G4 Mature
   PAS_chr2-1_0235_M8_GNG_G4 -> PAS_chr2-1_0235_M8_GNG_G4_mature  (Golgi)

5245. PAS chr2-1 0235 M8 GLNG Golgi N linked glycosylation II sec Mnn2pB complex
   0.2 GDP-D-mannose + PAS_chr2-1_0235_M8_GNG_G3 -> 0.2 GDP + PAS_chr2-1_0235_M8_GNG_G4  (Golgi)

5246. PAS chr2-1 0235 M8 GLNG Golgi N linked glycosylation II sec Mnn2pC complex
   0.2 GDP-D-mannose + PAS_chr2-1_0235_M8_GNG_G3 -> 0.2 GDP + PAS_chr2-1_0235_M8_GNG_G4  (Golgi)

5247. PAS_chr2-1_0238 folding into m
   PAS_chr2-1_0238_peptide -> PAS_chr2-1_0238_folding  (mitochondrion)

5248. PAS_chr2-1_0238 Misfolding
   PAS_chr2-1_0238_folding -> PAS_chr2-1_0238_misfolding  (mitochondrion)

5249. PAS_chr2-1_0238 Misfolding
   PAS_chr2-1_0238_misfolding -> PAS_chr2-1_0238_subunit  (mitochondrion)

5250. PAS_chr2-1_0242 folding into v
   PAS_chr2-1_0242_peptide -> PAS_chr2-1_0242_folding  (vacuole)

5251. PAS_chr2-1_0242 Misfolding
   PAS_chr2-1_0242_folding -> PAS_chr2-1_0242_misfolding  (vacuole)

5252. PAS_chr2-1_0242 Misfolding
   PAS_chr2-1_0242_misfolding -> PAS_chr2-1_0242_subunit  (vacuole)

5253. PAS_chr2-1_0256_degradation_misfolding_c
   PAS_chr2-1_0256_misfolding -> PAS_chr2-1_0256_subunit  (cytoplasm)

5254. r_PAS_chr2-1_0256_subunit_degradation
   947 H2O + 947 ATP + PAS_chr2-1_0256_subunit -> 947 H+ + 947 Phosphate + 19 L-Glutamine + 24 L-Glutamate + 947 ADP + 16 L-Methionine + 61 L-Serine + 32 L-Alanine + 35 L-Aspartate + 53 Glycine + 34 L-Asparagine + 28 L-Arginine + 22 L-Tryptophan + 48 L-Phenylalanine + 31 L-Lysine + 34 L-Tyrosine + 46 L-Threonine + 9 L-Cysteine + 83 L-Leucine + 23 L-Histidine + 59 L-Valine + 36 L-Proline + 37 L-Isoleucine  (cytoplasm)

5255. PAS chr2-1 0256 M8 GLNG Golgi N linked glycosylation I sec Och1p complex
   GDP-D-mannose + PAS_chr2-1_0256_M8 -> GDP + PAS_chr2-1_0256_M8_GNG_G1  (Golgi)

5256. PAS chr2-1 0256 M8 GLNG Golgi N linked glycosylation II sec MPOLI complex
   1.8 GDP-D-mannose + PAS_chr2-1_0256_M8_GNG_G1 -> 1.8 GDP + PAS_chr2-1_0256_M8_GNG_G2  (Golgi)

5257. PAS chr2-1 0256 M8 GLNG Golgi N linked glycosylation III sec MPoLII complex
   6 GDP-D-mannose + PAS_chr2-1_0256_M8_GNG_G2 -> 6 GDP + PAS_chr2-1_0256_M8_GNG_G3  (Golgi)

5258. PAS chr2-1 0256 M8 GLNG Golgi N linked glycosylation II sec Mnn2pA complex
   0.2 GDP-D-mannose + PAS_chr2-1_0256_M8_GNG_G3 -> 0.2 GDP + PAS_chr2-1_0256_M8_GNG_G4  (Golgi)

5259. PAS_chr2-1_0256_M8_GNG_G4 Mature
   PAS_chr2-1_0256_M8_GNG_G4 -> PAS_chr2-1_0256_M8_GNG_G4_mature  (Golgi)

5260. PAS chr2-1 0256 M8 GLNG Golgi N linked glycosylation II sec Mnn2pB complex
   0.2 GDP-D-mannose + PAS_chr2-1_0256_M8_GNG_G3 -> 0.2 GDP + PAS_chr2-1_0256_M8_GNG_G4  (Golgi)

5261. PAS chr2-1 0256 M8 GLNG Golgi N linked glycosylation II sec Mnn2pC complex
   0.2 GDP-D-mannose + PAS_chr2-1_0256_M8_GNG_G3 -> 0.2 GDP + PAS_chr2-1_0256_M8_GNG_G4  (Golgi)

5262. PAS_chr2-1_0257_degradation_misfolding_c
   PAS_chr2-1_0257_misfolding -> PAS_chr2-1_0257_subunit  (cytoplasm)

5263. r_PAS_chr2-1_0257_subunit_degradation
   536 H2O + 536 ATP + PAS_chr2-1_0257_subunit -> 536 H+ + 536 Phosphate + 11 L-Glutamine + 12 L-Glutamate + 536 ADP + 10 L-Methionine + 41 L-Serine + 43 L-Alanine + 10 L-Aspartate + 32 Glycine + 14 L-Asparagine + 10 L-Arginine + 7 L-Tryptophan + 31 L-Phenylalanine + 9 L-Lysine + 12 L-Tyrosine + 18 L-Threonine + 7 L-Cysteine + 55 L-Leucine + 4 L-Histidine + 43 L-Valine + 14 L-Proline + 31 L-Isoleucine  (cytoplasm)

5264. PAS chr2-1 0257 GPI G6 OG M1 M8 GLNG Golgi N linked glycosylation I sec Och1p complex
   GDP-D-mannose + PAS_chr2-1_0257_GPI_G6_OG_M1_M8 -> GDP + PAS_chr2-1_0257_GPI_G6_OG_M1_M8_GNG_G1  (Golgi)

5265. PAS chr2-1 0257 GPI G6 OG M1 M8 GLNG Golgi N linked glycosylation II sec MPOLI complex
   1.8 GDP-D-mannose + PAS_chr2-1_0257_GPI_G6_OG_M1_M8_GNG_G1 -> 1.8 GDP + PAS_chr2-1_0257_GPI_G6_OG_M1_M8_GNG_G2  (Golgi)

5266. PAS chr2-1 0257 GPI G6 OG M1 M8 GLNG Golgi N linked glycosylation III sec MPoLII complex
   6 GDP-D-mannose + PAS_chr2-1_0257_GPI_G6_OG_M1_M8_GNG_G2 -> 6 GDP + PAS_chr2-1_0257_GPI_G6_OG_M1_M8_GNG_G3  (Golgi)

5267. PAS chr2-1 0257 GPI G6 OG M1 M8 GLNG Golgi N linked glycosylation II sec Mnn2pA complex
   0.2 GDP-D-mannose + PAS_chr2-1_0257_GPI_G6_OG_M1_M8_GNG_G3 -> 0.2 GDP + PAS_chr2-1_0257_GPI_G6_OG_M1_M8_GNG_G4  (Golgi)

5268. PAS chr2-1 0257 GPI G6 OG M1 M8 GNG G4 GLOG Golgi O linked manosylation I sec KTR complex
   2 GDP-D-mannose + PAS_chr2-1_0257_GPI_G6_OG_M1_M8_GNG_G4 -> 2 GDP + PAS_chr2-1_0257_GPI_G6_OG_M1_M8_GNG_G4_GOG_G1  (Golgi)

5269. PAS_chr2-1_0257_GPI_G6_OG_M1_M8_GNG_G4_GOG_G1 Mature
   PAS_chr2-1_0257_GPI_G6_OG_M1_M8_GNG_G4_GOG_G1 -> PAS_chr2-1_0257_GPI_G6_OG_M1_M8_GNG_G4_GOG_G1_mature  (Golgi)

5270. PAS chr2-1 0257 GPI G6 OG M1 M8 GLNG Golgi N linked glycosylation II sec Mnn2pB complex
   0.2 GDP-D-mannose + PAS_chr2-1_0257_GPI_G6_OG_M1_M8_GNG_G3 -> 0.2 GDP + PAS_chr2-1_0257_GPI_G6_OG_M1_M8_GNG_G4  (Golgi)

5271. PAS chr2-1 0257 GPI G6 OG M1 M8 GLNG Golgi N linked glycosylation II sec Mnn2pC complex
   0.2 GDP-D-mannose + PAS_chr2-1_0257_GPI_G6_OG_M1_M8_GNG_G3 -> 0.2 GDP + PAS_chr2-1_0257_GPI_G6_OG_M1_M8_GNG_G4  (Golgi)

5272. PAS_chr2-1_0263_degradation_misfolding_c
   PAS_chr2-1_0263_misfolding -> PAS_chr2-1_0263_subunit  (cytoplasm)

5273. r_PAS_chr2-1_0263_subunit_degradation
   2281 H2O + 2281 ATP + PAS_chr2-1_0263_subunit -> 2281 H+ + 2281 Phosphate + 61 L-Glutamine + 87 L-Glutamate + 2281 ADP + 33 L-Methionine + 157 L-Serine + 86 L-Alanine + 70 L-Aspartate + 84 Glycine + 92 L-Asparagine + 84 L-Arginine + 31 L-Tryptophan + 119 L-Phenylalanine + 86 L-Lysine + 75 L-Tyrosine + 88 L-Threonine + 29 L-Cysteine + 228 L-Leucine + 36 L-Histidine + 80 L-Valine + 72 L-Proline + 158 L-Isoleucine  (cytoplasm)

5274. PAS chr2-1 0263 M8 GLNG Golgi N linked glycosylation I sec Och1p complex
   3 GDP-D-mannose + PAS_chr2-1_0263_M8 -> 3 GDP + PAS_chr2-1_0263_M8_GNG_G1  (Golgi)

5275. PAS chr2-1 0263 M8 GLNG Golgi N linked glycosylation II sec MPOLI complex
   5.4 GDP-D-mannose + PAS_chr2-1_0263_M8_GNG_G1 -> 5.4 GDP + PAS_chr2-1_0263_M8_GNG_G2  (Golgi)

5276. PAS chr2-1 0263 M8 GLNG Golgi N linked glycosylation III sec MPoLII complex
   18 GDP-D-mannose + PAS_chr2-1_0263_M8_GNG_G2 -> 18 GDP + PAS_chr2-1_0263_M8_GNG_G3  (Golgi)

5277. PAS chr2-1 0263 M8 GLNG Golgi N linked glycosylation II sec Mnn2pA complex
   0.6 GDP-D-mannose + PAS_chr2-1_0263_M8_GNG_G3 -> 0.6 GDP + PAS_chr2-1_0263_M8_GNG_G4  (Golgi)

5278. PAS_chr2-1_0263_M8_GNG_G4 Mature
   PAS_chr2-1_0263_M8_GNG_G4 -> PAS_chr2-1_0263_M8_GNG_G4_mature  (Golgi)

5279. PAS chr2-1 0263 M8 GLNG Golgi N linked glycosylation II sec Mnn2pB complex
   0.6 GDP-D-mannose + PAS_chr2-1_0263_M8_GNG_G3 -> 0.6 GDP + PAS_chr2-1_0263_M8_GNG_G4  (Golgi)

5280. PAS chr2-1 0263 M8 GLNG Golgi N linked glycosylation II sec Mnn2pC complex
   0.6 GDP-D-mannose + PAS_chr2-1_0263_M8_GNG_G3 -> 0.6 GDP + PAS_chr2-1_0263_M8_GNG_G4  (Golgi)

5281. PAS chr2-1 0279 ERAD misfold sec Kar2p complex
   14 ATP + 14 H2O + PAS_chr2-1_0279 -> 14 ADP + 14 Phosphate + 14 H+ + PAS_chr2-1_0279_misf  (endoplasmic reticulum)

5282. PAS_chr2-1_0279_ERAD2B
   PAS_chr2-1_0279_misf -> PAS_chr2-1_0279_misf_G1  (endoplasmic reticulum)

5283. PAS_chr2-1_0279_ER no real function3
   PAS_chr2-1_0279_misf_G1 -> PAS_chr2-1_0279_misf_G2  (endoplasmic reticulum)

5284. PAS_chr2-1_0279_ER no real function4
   PAS_chr2-1_0279_misf_G2 -> PAS_chr2-1_0279_misf_G3  (endoplasmic reticulum)

5285. PAS chr2-1 0279 GPImisfoldII
   PAS_chr2-1_0279_misf_G3 -> PAS_chr2-1_0279_misf_G4  (endoplasmic reticulum)

5286. PAS chr2-1 0279 sec Ubc6p Ubc7p Hrd1p Hrd3p Der1p complex
   PAS_chr2-1_0279_misf_G4 -> PAS_chr2-1_0279_misf_G5  (endoplasmic reticulum)

5287. PAS_chr2-1_0279_ERADM2_sec_Ubc6p_Ubc7p_Doa10p_complex
   PAS_chr2-1_0279_misf_G4 -> PAS_chr2-1_0279_misf_G5  (endoplasmic reticulum)

5288. PAS_chr2-1_0279_cycle_accumulation
   PAS_chr2-1_0279_misf -> PAS_chr2-1_0279_misf2  (endoplasmic reticulum)

5289. PAS chr2-1 0279 cycle accumulation sec acc kar2p complex
   140 ATP + 140 H2O + PAS_chr2-1_0279_misf2 -> 140 ADP + 140 Phosphate + 140 H+ + PAS_chr2-1_0279_misfolding_acc  (endoplasmic reticulum)

5290. PAS chr2-1 0279 ERAD sec Dsk2p Rad23p Uba1p complex
   PAS_chr2-1_0279_misf_G6 -> PAS_chr2-1_0279_misfolding  (cytoplasm)

5291. PAS_chr2-1_0279_degradation_misfolding_c
   PAS_chr2-1_0279_misfolding -> PAS_chr2-1_0279_subunit  (cytoplasm)

5292. r_PAS_chr2-1_0279_subunit_degradation
   690 H2O + 690 ATP + PAS_chr2-1_0279_subunit -> 690 H+ + 690 Phosphate + 10 L-Glutamine + 26 L-Glutamate + 690 ADP + 15 L-Methionine + 41 L-Serine + 24 L-Alanine + 25 L-Aspartate + 28 Glycine + 28 L-Asparagine + 30 L-Arginine + 8 L-Tryptophan + 30 L-Phenylalanine + 27 L-Lysine + 25 L-Tyrosine + 36 L-Threonine + 6 L-Cysteine + 64 L-Leucine + 14 L-Histidine + 42 L-Valine + 19 L-Proline + 34 L-Isoleucine  (cytoplasm)

5293. PAS_chr2-1_0279_COPII_TransM_ERGL1B_sec_Sec12p_Sar1p_Sec23p_Sec24p_Bet1p_Bos1p_complex Pre budding complex forming for soluble proteins
   H2O + GTP + PAS_chr2-1_0279 -> Phosphate + H+ + GDP + PAS_chr2-1_0279_COP_coated  (endoplasmic reticulum)

5294. PAS_chr2-1_0279_COPII_TransM_ERGL1B_sec_Sec12p_Sar1p_Shl23p_Lst1p_Bet1p_Bos1p_complex Pre budding complex forming for soluble proteins
   H2O + GTP + PAS_chr2-1_0279 -> Phosphate + H+ + GDP + PAS_chr2-1_0279_COP_coated  (endoplasmic reticulum)

5295. PAS_chr2-1_0279 Mature
   PAS_chr2-1_0279 -> PAS_chr2-1_0279_mature  (Golgi)

5296. PAS_chr2-1_0280_degradation_misfolding_c
   PAS_chr2-1_0280_misfolding -> PAS_chr2-1_0280_subunit  (cytoplasm)

5297. r_PAS_chr2-1_0280_subunit_degradation
   1909 H2O + 1909 ATP + PAS_chr2-1_0280_subunit -> 1909 H+ + 1909 Phosphate + 63 L-Glutamine + 85 L-Glutamate + 1909 ADP + 38 L-Methionine + 113 L-Serine + 114 L-Alanine + 70 L-Aspartate + 91 Glycine + 63 L-Asparagine + 63 L-Arginine + 20 L-Tryptophan + 92 L-Phenylalanine + 59 L-Lysine + 66 L-Tyrosine + 85 L-Threonine + 17 L-Cysteine + 149 L-Leucine + 25 L-Histidine + 117 L-Valine + 60 L-Proline + 80 L-Isoleucine  (cytoplasm)

5298. PAS chr2-1 0280 OG M1 M8 GLNG Golgi N linked glycosylation I sec Och1p complex
   2 GDP-D-mannose + PAS_chr2-1_0280_OG_M1_M8 -> 2 GDP + PAS_chr2-1_0280_OG_M1_M8_GNG_G1  (Golgi)

5299. PAS chr2-1 0280 OG M1 M8 GLNG Golgi N linked glycosylation II sec MPOLI complex
   3.6 GDP-D-mannose + PAS_chr2-1_0280_OG_M1_M8_GNG_G1 -> 3.6 GDP + PAS_chr2-1_0280_OG_M1_M8_GNG_G2  (Golgi)

5300. PAS chr2-1 0280 OG M1 M8 GLNG Golgi N linked glycosylation III sec MPoLII complex
   12 GDP-D-mannose + PAS_chr2-1_0280_OG_M1_M8_GNG_G2 -> 12 GDP + PAS_chr2-1_0280_OG_M1_M8_GNG_G3  (Golgi)

5301. PAS chr2-1 0280 OG M1 M8 GLNG Golgi N linked glycosylation II sec Mnn2pA complex
   0.4 GDP-D-mannose + PAS_chr2-1_0280_OG_M1_M8_GNG_G3 -> 0.4 GDP + PAS_chr2-1_0280_OG_M1_M8_GNG_G4  (Golgi)

5302. PAS chr2-1 0280 OG M1 M8 GNG G4 GLOG Golgi O linked manosylation I sec KTR complex
   2 GDP-D-mannose + PAS_chr2-1_0280_OG_M1_M8_GNG_G4 -> 2 GDP + PAS_chr2-1_0280_OG_M1_M8_GNG_G4_GOG_G1  (Golgi)

5303. PAS_chr2-1_0280_OG_M1_M8_GNG_G4_GOG_G1 Mature
   PAS_chr2-1_0280_OG_M1_M8_GNG_G4_GOG_G1 -> PAS_chr2-1_0280_OG_M1_M8_GNG_G4_GOG_G1_mature  (Golgi)

5304. PAS chr2-1 0280 OG M1 M8 GLNG Golgi N linked glycosylation II sec Mnn2pB complex
   0.4 GDP-D-mannose + PAS_chr2-1_0280_OG_M1_M8_GNG_G3 -> 0.4 GDP + PAS_chr2-1_0280_OG_M1_M8_GNG_G4  (Golgi)

5305. PAS chr2-1 0280 OG M1 M8 GLNG Golgi N linked glycosylation II sec Mnn2pC complex
   0.4 GDP-D-mannose + PAS_chr2-1_0280_OG_M1_M8_GNG_G3 -> 0.4 GDP + PAS_chr2-1_0280_OG_M1_M8_GNG_G4  (Golgi)

5306. PAS chr2-1 0303 ERAD misfold sec Kar2p complex
   11 ATP + 11 H2O + PAS_chr2-1_0303 -> 11 ADP + 11 Phosphate + 11 H+ + PAS_chr2-1_0303_misf  (endoplasmic reticulum)

5307. PAS_chr2-1_0303_ERAD2B
   PAS_chr2-1_0303_misf -> PAS_chr2-1_0303_misf_G1  (endoplasmic reticulum)

5308. PAS_chr2-1_0303_ER no real function3
   PAS_chr2-1_0303_misf_G1 -> PAS_chr2-1_0303_misf_G2  (endoplasmic reticulum)

5309. PAS_chr2-1_0303_ER no real function4
   PAS_chr2-1_0303_misf_G2 -> PAS_chr2-1_0303_misf_G3  (endoplasmic reticulum)